phaeogem Thalassiosira pseudonana: urate conversion to allantoin I
Organism: Thalassiosira pseudonana
3 reactions and 2 genes.

1. Urate:oxygen oxidoreductase (URATE-OXIDASE-RXN)
   urate + dioxygen + H2O → (S)-5-hydroxyisourate + hydrogen peroxide  (cytosol)
   Genes: (THAPSDRAFT_263642) or (THAPSDRAFT_39767)

2. 5-Hydroxyisourate amidohydrolase (3.5.2.17-RXN)
   (S)-5-hydroxyisourate + H2O → (S)-2-oxo-4-hydroxy-4-carboxy-5-ureidoimidazoline + H+  (cytosol)
   Genes: THAPSDRAFT_39767

3. rxn04456 (RXN-6201)
   H+ + (S)-2-oxo-4-hydroxy-4-carboxy-5-ureidoimidazoline → (S)-(+)-allantoin + CO2  (cytosol)
   Genes: THAPSDRAFT_39767

Genes: THAPSDRAFT_39767, THAPSDRAFT_263642